Lactobacillus crispatus 2029 (Tjmoutinho/Lactobacillus), a genome-scale metabolic model of Lactobacillus crispatus 2029: subsystems with one or two reactions
The model file names no subsystems; reactions are grouped by the subsystem or pathway that their identifiers have in BiGG, VMH, KEGG or MetaCyc, so a group may be only a fragment of its pathway.

Limonene and pinene degradation
- H2O + NAD + trans-2-Methyl-5-isopropylhexa-2,5-dienal <-> NADH + 2 H+ + trans-2-Methyl-5-isopropylhexa-2,5-dienoic acid in the cytosol. trans-2-Methyl-5-isopropylhexa-2,5-dienal dehydrogenase (EC 1.2.1.-), encoded by 1381118_._3_._peg_._1708.
- H2O + NAD + cis-2-Methyl-5-isopropylhexa-2,5-dienal <-> NADH + 2 H+ + cis-2-Methyl-5-isopropylhexa-2,5-dienoic acid in the cytosol. cis-2-Methyl-5-isopropylhexa-2,5-dienal dehydrogenase (EC 1.2.1.-), encoded by 1381118_._3_._peg_._1708.

S-adenosyl-L-methionine cycle I
- S-Ribosylhomocysteine -> Homocysteine + 4-5-dihydroxy-2-3-pentanedione in the cytosol. S-ribosylhomocysteine lyase (EC 4.4.1.21), encoded by 1381118_._3_._peg_._688.

Methane metabolism
- ATP + D-fructose-6-phosphate <-> ADP + H+ + D-fructose-1,6-bisphosphate in the cytosol. ATP:D-fructose-6-phosphate 1-phosphotransferase (EC 2.7.1.11), encoded by 1381118_._3_._peg_._2451 or (1381118_._3_._peg_._5 or 1381118_._3_._peg_._6).
- D-fructose-1,6-bisphosphate <-> Glycerone-phosphate + Glyceraldehyde3-phosphate in the cytosol. D-fructose-1,6-bisphosphate D-glyceraldehyde-3-phosphate-lyase (glycerone-phosphate-forming) (EC 4.1.2.13), encoded by 1381118_._3_._peg_._1063.

(aminomethyl)phosphonate degradation
- H2O + PPi -> 2 Phosphate + H+ in the cytosol. diphosphate phosphohydrolase (EC 3.6.1.1), encoded by 1381118_._3_._peg_._648.

beta-Alanine metabolism
- H2O + N-Acetyl-beta-alanine <-> Acetate + beta-Alanine in the cytosol. N-Acetyl-beta-alanine amidohydrolase (EC 3.5.1.21), encoded by 1381118_._3_._peg_._1171 or 1381118_._3_._peg_._1697.

Phosphonate and phosphinate metabolism
- CTP + Ciliatine <-> PPi + H+ + CMPciliatine in the cytosol. CTP:ethanolamine-phosphate cytidylyltransferase (EC 2.7.7.14), encoded by 1381118_._3_._peg_._2008.

Taurine and hypotaurine metabolism
- ATP + Acetate <-> ADP + Acetylphosphate in the cytosol. ATP:acetate phosphotransferase (EC 2.7.2.1, 2.7.2.15), encoded by 1381118_._3_._peg_._1054 or 1381118_._3_._peg_._2823 or 1381118_._3_._peg_._313 or 1381118_._3_._peg_._375.
- Phosphate + Acetyl-CoA <-> CoA + Acetylphosphate in the cytosol. acetyl-CoA:phosphate acetyltransferase (EC 2.3.1.8), encoded by 1381118_._3_._peg_._2195.

pyruvate fermentation to opines
- H2O + NAD + beta-Alanopine <-> NADH + Pyruvate + H+ + beta-Alanine in the cytosol. N-(D-1-carboxyethyl)-beta-alanine:NAD+ oxidoreductase (beta-alanine-forming) (EC 1.5.1.26), encoded by 1381118_._3_._peg_._1112.

Phenylalanine metabolism
- NAD + CoA + Acetaldehyde <-> NADH + Acetyl-CoA + H+ in the cytosol. acetaldehyde:NAD+ oxidoreductase (CoA-acetylating) (EC 1.2.1.10), encoded by 1381118_._3_._peg_._1363 or 1381118_._3_._peg_._1364.
- L-Phenylalanine + H+ -> CO2 + Phenethylamine in the cytosol. L-phenylalanine carboxy-lyase (phenylethylamine-forming) (EC 4.1.1.28, 4.1.1.53), encoded by 1381118_._3_._peg_._1539.

Fatty Acid Degradation
- 2 Acetyl-CoA <-> CoA + Acetoacetyl-CoA in the cytosol. Acetyl-CoA:acetyl-CoA C-acetyltransferase (EC 2.3.1.9), encoded by 1381118_._3_._peg_._2765 or 1381118_._3_._peg_._2765.
- NAD + 1-Alcohol <-> NADH + H+ + RCHO in the cytosol. primary_alcohol:NAD+ oxidoreductase (EC 1.1.1.1, 1.1.1.71), encoded by 1381118_._3_._peg_._1363 or 1381118_._3_._peg_._1364 or 1381118_._3_._peg_._147.

L-proline biosynthesis II (from arginine)
- H2O + 2 H+ + Citrulline <-> CO2 + NH3 + Ornithine in the cytosol. L-Citrulline N5-carbamoyldihydrolase (EC 3.5.1.20), encoded by 1381118_._3_._peg_._1612.

poly(ribitol phosphate) wall teichoic acid biosynthesis I (B. subtilis)
- UDP-N-acetyl-D-mannosamine + Undecaprenyl diphospho N-acetyl-glucosamine <-> UDP + N-Acetyl-beta-D-mannosaminyl-1,4-N-acetyl-D- glucosaminyldiphosphoundecaprenol in the cytosol. UDP-N-acetyl-D-mannosamine:N-acetyl-beta-D-glucosaminyldiphosphoundecaprenol beta-1,4-N-acetylmannosaminyltransferase (EC 2.4.1.187), encoded by 1381118_._3_._peg_._285.

fructan biosynthesis
- 2 Sucrose <-> D-Glucose + 1F-beta-D-Fructosylsucrose in the cytosol. sucrose:sucrose 1'-beta-D-fructosyltransferase (EC 2.4.1.99), encoded by 1381118_._3_._peg_._283.

glycerol degradation I
- Glycerol [cytosol] <-> Glycerol [extracellular]. glycerol transport in/out via diffusion reversible, encoded by 1381118_._3_._peg_._1701.

citrate lyase activation
- ATP + Dephospho-CoA <-> Adenine + 2'-(5''-triphosphoribosyl)-3'-dephospho-CoA in the cytosol. ATP:3'-dephospho-CoA 5-triphosphoribosyltransferase (EC 2.4.2.52, 2.7.8.25), encoded by 1381118_._3_._peg_._569.

Clavulanic acid biosynthesis
- L-Arginine + Glyceraldehyde3-phosphate <-> Phosphate + H+ + L-N2-(2-Carboxyethyl)arginine in the cytosol. rxn03762 (EC 2.5.1.66), encoded by 1381118_._3_._peg_._2092.

Carbon fixation in photosynthetic organisms
- Sedoheptulose 1,7-bisphosphate <-> Glycerone-phosphate + D-Erythrose4-phosphate in the cytosol. Sedoheptulose 1,7-bisphosphate D-glyceraldehyde-3-phosphate-lyase (EC 4.1.2.-, 4.1.2.13), encoded by 1381118_._3_._peg_._1063.
- Phosphate + D-fructose-6-phosphate -> H2O + Acetylphosphate + D-Erythrose4-phosphate in the cytosol. D-fructose-6-phosphate D-erythrose-4-phosphate-lyase (adding phosphate; acetyl-phosphate-forming) (EC 4.1.2.22), encoded by 1381118_._3_._peg_._2218 or 1381118_._3_._peg_._748 or 1381118_._3_._peg_._749.

Synthesis and degradation of ketone bodies
- H2O + Acetyl-CoA + Acetoacetyl-CoA -> CoA + H+ + HMG-CoA in the cytosol. acetyl-CoA:acetoacetyl-CoA C-acetyltransferase (thioester-hydrolysing, carboxymethyl-forming) (EC 2.3.3.10, 4.1.3.5), encoded by 1381118_._3_._peg_._2766.

Phenylalanine, tyrosine and tryptophan biosynthesis
- NADP + Shikimate <-> NADPH + H+ + 3-Dehydroshikimate in the cytosol. Shikimate:NADP+ 3-oxidoreductase (EC 1.1.1.25, 1.1.1.282), encoded by 1381118_._3_._peg_._1755.

Ether lipid metabolism
- CMP + 2 H+ + Plasmenylethanolamine <-> CDPethanolamine + 1-Alkenyl-2-acylglycerol in the cytosol. rxn07261 (EC 2.7.8.1), encoded by 1381118_._3_._peg_._2779.
- CDPethanolamine + 1-Alkyl-2-acylglycerol <-> CMP + 2 H+ + 1-Alkyl-2-acylglycerophosphoethanolamine in the cytosol. CDPethanolamine:1-alkyl-2-acylglycerol ethanolaminephosphotransferase (EC 2.7.8.1), encoded by 1381118_._3_._peg_._2779.

succinoglycan biosynthesis
- UDP-galactose + Undecaprenylphosphate <-> UMP + alpha-D-Galactosyl-diphosphoundecaprenol in the cytosol. UDP galactose:undecaprenyl-phosphate galactose phosphotransferase (EC 2.7.8.6), encoded by 1381118_._3_._peg_._79.

Ascorbate and aldarate metabolism
- H2O + L-Ascorbate 6-phosphate -> 3-keto-L-gulonate-6-phosphate in the cytosol. L-ascorbate 6-phosphate lactonase (EC 3.1.1.-), encoded by 1381118_._3_._peg_._2226.
- Phosphate + H+ + GDP-L-galactose <-> GDP + L-Galactose 1-phosphate in the cytosol. rxn07493 (EC 2.7.7.-, 2.7.7.69), encoded by 1381118_._3_._peg_._254.

Polycyclic aromatic hydrocarbon degradation
- H2O + NAD + 1-Hydroxy-2-naphthaldehyde <-> NADH + 2 H+ + 1-Hydroxy-2-naphthoate in the cytosol. rxn03921 (EC 1.2.1.-), encoded by 1381118_._3_._peg_._1708.
- H2O + NAD + o-Formylbenzoic acid <-> NADH + 2 H+ + Phthalate in the cytosol. 2-formylbenzoate:NAD+ oxidoreductase (EC 1.2.1.78), encoded by 1381118_._3_._peg_._1708.

Lysine degradation
- 2-Oxo-6-aminocaproate -> H2O + H+ + delta1-Piperideine-2-carboxylate in the cytosol. 6-Amino-2-oxohexanoate cyclation, no gene assigned.

Flavone and flavonol biosynthesis
- S-Adenosyl-L-methionine + Apigenin <-> S-Adenosyl-homocysteine + H+ + Acacetin in the cytosol. S-Adenosyl-L-methionine:5,7,4'-trihydroxyflavone 4'-O-methyltransferase (EC 2.1.1.75), encoded by 1381118_._3_._peg_._981.

Butanoate metabolism
- ACTN <-> (S)-Acetoin in the cytosol. (R)-Acetoin racemase (EC 5.1.2.4), encoded by 1381118_._3_._peg_._28.

Streptomycin biosynthesis
- ATP + Streptomycin <-> ADP + Streptomycin 6-phosphate in the cytosol. ATP:streptomycin 6-phosphotransferase (EC 2.7.1.72), encoded by 1381118_._3_._peg_._5 or 1381118_._3_._peg_._6.

rubber biosynthesis
- Isopentenyldiphosphate + Farnesyldiphosphate -> PPi + H+ + trans,trans,cis-Geranylgeranyl diphosphate in the cytosol. Farnesyl diphosphate:Isopentenyl diphosphate farnesyl cistransferase (EC 2.5.1.-), encoded by 1381118_._3_._peg_._974.

Nitrogen metabolism
- H2O + NADP + Nitrite <-> NADPH + H+ + Nitrate in the cytosol. nitrite:NADP+ oxidoreductase (EC 1.7.1.2, 1.7.1.3), encoded by 1381118_._3_._peg_._879.

sophoraflavanone G biosynthesis
- DMAPP + Leachianone G <-> PPi + H+ + Sophoraflavanone G in the cytosol. dimethylallyl-diphosphate:leachianone-G 2''-dimethylallyltransferase (EC 2.5.1.71), encoded by 1381118_._3_._peg_._1919.

heterolactic fermentation
- NAD + 6-Phospho-D-gluconate <-> NADH + CO2 + D-Ribulose5-phosphate in the cytosol. rxn11040 (EC 1.1.1.343, 1.1.1.44), encoded by 1381118_._3_._peg_._970.

ATP biosynthesis
- ADP [cytosol] + Phosphate [cytosol] + 4 H+ [extracellular] <-> H2O [cytosol] + ATP [cytosol] + 3 H+ [cytosol]. F(1)-ATPase (EC 3.6.3.14, 7.1.2.2), encoded by 1381118_._3_._peg_._573 and 1381118_._3_._peg_._574 and 1381118_._3_._peg_._575 and 1381118_._3_._peg_._576 and 1381118_._3_._peg_._577.

D-Alanine metabolism
- L-Alanine <-> D-Alanine in the cytosol. alanine racemase (EC 5.1.1.1), encoded by 1381118_._3_._peg_._2769 or 1381118_._3_._peg_._1552.
- ATP + 2 D-Alanine -> ADP + Phosphate + H+ + Ala-Ala in the cytosol. D-AlanineD-Alanine ligase (ADP-forming) (EC 6.3.2.4), no gene assigned.

Citrate cycle (TCA cycle)
- L-Malate <-> H2O + Fumarate in the cytosol. (S)-malate hydro-lyase (fumarate-forming) (EC 4.2.1.2), encoded by 1381118_._3_._peg_._505.

Lipopolysaccharide biosynthesis
- CTP + KDO -> PPi + H+ + CMP-KDO in the cytosol. CTP:3-deoxy-D-manno-octulosonate cytidylyltransferase (EC 2.7.7.38), encoded by 1381118_._3_._peg_._973.

superpathway of methylglyoxal degradation
- D-Lactate + Ubiquinone-8 -> Pyruvate + Ubiquinol-8 in the cytosol. D-lactate dehydrogenase (EC 1.1.-.-, 1.1.2.4, 1.1.5.-), encoded by 1381118_._3_._peg_._1435.

aerobic respiration I (cytochrome c)
- NADH + H+ + Ubiquinone-8 -> NAD + Ubiquinol-8 in the cytosol. dihydronicotinamide adenine dinucleotide-coenzyme Q reductase (EC 1.6.5.2, 1.6.5.3, 1.6.5.9), encoded by 1381118_._3_._peg_._2540.

dibenzothiophene desulfurization
- H2O + 2'-Hydroxybiphenyl-2-sulfinate <-> Sulfite + 2-Biphenylol in the cytosol. 2'-hydroxybiphenyl-2-sulfinate sulfohydrolase (EC 3.13.1.3), encoded by 1381118_._3_._peg_._1057 or 1381118_._3_._peg_._1058.

lactose degradation II
- H2O + 3-Ketolactose <-> beta-D-Glucose + 3-Keto-beta-D-galactose in the cytosol. 3-Ketolactose galactohydrolase (EC 3.2.1.23), encoded by 1381118_._3_._peg_._1141 or 1381118_._3_._peg_._1142 or 1381118_._3_._peg_._1143.

Carotenoid biosynthesis
- Violaxanthin <-> Neoxanthin in the cytosol. violaxanthin-neoxanthin isomerase (epoxide-opening) (EC 5.3.99.9), encoded by 1381118_._3_._peg_._1029 or 1381118_._3_._peg_._1628.
- 9'-cis-Neoxanthin <-> 9-cis-Violaxanthin in the cytosol. violaxanthin-neoxanthin isomerase (epoxide-opening) (EC 5.3.99.9), encoded by 1381118_._3_._peg_._1029 or 1381118_._3_._peg_._1628.

Cyanoamino acid metabolism
- (Z)-Phenylacetaldehyde oxime <-> H2O + Benzyl cyanide in the cytosol. (Z)-phenylacetaldehyde-oxime hydro-lyase (EC 4.99.1.7), encoded by 1381118_._3_._peg_._2769.

Valine, leucine and isoleucine degradation
- Acetyl-CoA + Propionyl-CoA <-> CoA + 2-Methylacetoacetyl-CoA in the cytosol. acetyl-CoA:propanoyl-CoA 2-C-acetyltransferase (EC 2.3.1.16, 2.3.1.9), encoded by 1381118_._3_._peg_._2765.
- H2O + NAD + L-Leucine -> NADH + NH3 + H+ + 4MOP in the cytosol. L-leucine:NAD+ oxidoreductase(deaminating) (EC 1.4.1.9), no gene assigned.

Metabolism of xenobiotics by cytochrome P450
- NADH + H+ + Chloral hydrate <-> H2O + NAD + Trichloroethanol in the cytosol. Trichloroethanol:NAD+ oxidoreductase (EC 1.1.1.1), encoded by 1381118_._3_._peg_._1363 or 1381118_._3_._peg_._1364 or 1381118_._3_._peg_._147.

Glycerolipid metabolism
- ATP + Glycerol <-> ADP + H+ + Glycerol-3-phosphate in the cytosol. ATP:glycerol 3-phosphotransferase (EC 2.7.1.30), encoded by 1381118_._3_._peg_._309 or 1381118_._3_._peg_._310.
- NAD + Glycerol <-> NADH + H+ + D-Glyceraldehyde in the cytosol. Glycerol:NAD+ oxidoreductase (EC 1.1.1.-, 1.1.1.1, 1.1.1.21), encoded by 1381118_._3_._peg_._1363 or 1381118_._3_._peg_._1364 or 1381118_._3_._peg_._147.

Glycosphingolipid biosynthesis - ganglio series
- CMP-N-acetylneuraminate + GM3 <-> CMP + H+ + GD3 in the cytosol. CMP-N-acetylneuraminate:alpha-N-acetylneuraminyl-2,3-beta-D-galactoside alpha-2,8-N-acetylneuraminyltransferase (EC 2.4.99.8), encoded by 1381118_._3_._peg_._43.
- H2O + GM1 <-> Galactose + GM2 in the cytosol. D-Galactosyl-N-acetyl-D-galactosaminyl-(N-acetylneuraminyl)-D- galactosyl-D-glucosylceramide galactohydrolase (EC 3.2.1.23), encoded by 1381118_._3_._peg_._1141 or 1381118_._3_._peg_._1142 or 1381118_._3_._peg_._1143.

Benzoate degradation
- H+ + 4-Carboxymuconolactone -> CO2 + 3-oxoadipate-enol-lactone in the cytosol. 4-Carboxymuconolactone carboxy-lyase (EC 4.1.1.44), encoded by 1381118_._3_._peg_._549 or 1381118_._3_._peg_._550.
- H2O + NADP + CO2 + Quinol -> NADPH + O2 + 2 H+ + 4-Hydroxybenzoate in the cytosol. 4-hydroxybenzoate,NADPH:oxygen oxidoreductase (1-hydroxylating, decarboxylating) (EC 1.14.13.64), no gene assigned.

L-methionine salvage from L-homocysteine
- Homocysteine + S-Methyl-L-methionine <-> 2 L-Methionine + H+ in the cytosol. S-methylmethionine homocysteine transmethylase (EC 2.1.1.10), encoded by 1381118_._3_._peg_._328.

vicianin bioactivation
- Mandelonitrile + Vicianose <-> H2O + (R)-Vicianin in the cytosol. rxn02604 (EC 3.2.1.119), encoded by 1381118_._3_._peg_._1604 or 1381118_._3_._peg_._1887.

L-lysine biosynthesis V
- NADPH + H+ + N2-Acetyl-L-aminoadipyl-delta-phosphate -> NADP + Phosphate + N2-Acetyl-L-aminoadipate semialdehyde in the cytosol. rxn04658 (EC 1.2.1.-), encoded by 1381118_._3_._peg_._1708.

Drug metabolism - other enzymes
- H2O + H+ + 5'-Deoxy-5-fluorocytidine <-> NH3 + Doxifluridine in the cytosol. 5'-deoxy-5-fluorocytidine aminohydrolase (EC 3.5.4.5), encoded by 1381118_._3_._peg_._46.

C5-Branched dibasic acid metabolism
- CO2 + 2-Oxobutyrate <-> H+ + Methyloxaloacetate in the cytosol. methyloxaloacetate carboxy-lyase (2-oxobutanoate-forming) (EC 4.1.1.3), encoded by 1381118_._3_._peg_._2434 or 1381118_._3_._peg_._2435.

sedoheptulose bisphosphate bypass
- ATP + Sedoheptulose7-phosphate <-> ADP + H+ + Sedoheptulose 1,7-bisphosphate in the cytosol. ATP:Sedoheptulose 7-phosphate 1-phosphotransferase (EC 2.7.1.11), encoded by 1381118_._3_._peg_._2451 or (1381118_._3_._peg_._5 or 1381118_._3_._peg_._6).

pentose phosphate pathway (oxidative branch) I
- NADP + D-glucose-6-phosphate <-> NADPH + H+ + 6-phospho-D-glucono-1-5-lactone in the cytosol. D-glucose-6-phosphate:NADP+ 1-oxidoreductase (EC 1.1.1.363, 1.1.1.49), encoded by 1381118_._3_._peg_._1590 or 1381118_._3_._peg_._1591.

superpathway of pentose and pentitol degradation
- D-Arabinonate <-> H2O + 2-Dehydro-3-deoxy-D-xylonate in the cytosol. D-Arabinonate hydro-lyase (EC 4.2.1.5), encoded by 1381118_._3_._peg_._2120 or 1381118_._3_._peg_._630.

L-isoleucine degradation I
- NAD + CoA + 3MOP -> NADH + CO2 + 2-Methylbutyryl-CoA in the cytosol. (S)-3-methyl-2-oxopentanoate:NAD+ 2-oxidoreductase (CoA-methylbutanoylating) (EC 1.2.1.-, 1.2.1.25), no gene assigned.

superpathway of ergosterol biosynthesis I
- NADP + 2 PPi + H+ + Supraene -> NADPH + 2 Farnesyldiphosphate in the cytosol. Squalene synthase (EC 2.5.1.21), no gene assigned.

Valine, leucine and isoleucine biosynthesis
- H2O + NAD + L-Isoleucine -> NADH + NH3 + H+ + 3MOP in the cytosol. L-Isoleucine:NAD+ oxidoreductase(deaminating) (EC 1.4.1.9), no gene assigned.

L-leucine degradation I
- NAD + CoA + 4MOP -> NADH + CO2 + Isovaleryl-CoA in the cytosol. 4-methyl-2-oxopentanoate:NAD+ oxidoreductase (CoA-mehtylpropanoylating) (EC 1.2.1.25), no gene assigned.

enterobacterial common antigen biosynthesis
- UDP-N-acetylglucosamine + Undecaprenylphosphate -> UMP + Undecaprenyl diphospho N-acetyl-glucosamine in the cytosol. UDP-N-acetyl-D-glucosamine:undecaprenyl-phosphate N-acetyl-D-glucosamine phosphotransferase (EC 2.7.8.33), no gene assigned.